# Leucine Biosynthesis (SMP0403626)

Organism: Escherichia coli APEC O1
Category: Metabolite Pathway / Metabolic
Propagated by homology from SMP0000831

## Summary
Leucine biosynthesis involves a five-step conversion process starting with the valine precursor 2-keto-isovalerate interacting with acetyl-CoA and water through a 2-isopropylmalate synthase resulting in Coenzyme A, hydrogen Ion and 2-isopropylmalic acid. The latter compound reacts with isopropylmalate isomerase which dehydrates the compound resulting in a Isopropylmaleate. This compound reacts with water through a isopropylmalate isomerase resulting in 3-isopropylmalate. This compound interacts with a NAD-driven D-malate / 3-isopropylmalate dehydrogenase results in 2-isopropyl-3-oxosuccinate. This compound interacts spontaneously with hydrogen resulting in the release of carbon dioxide and ketoleucine. Ketoleucine interacts in a reversible reaction with L-glutamic acid through a branched-chain amino-acid aminotransferase resulting in Oxoglutaric acid and L-leucine. L-leucine can then be exported outside the cytoplasm through a transporter: L-amino acid efflux transporter. In the final step, ketoleucine can be catalyzed to form L-leucine by branched-chain amino-acid aminotransferase (IlvE) and tyrosine aminotransferase (TryB). L-Glutamic acid can also be transformed into oxoglutaric acid by these two enzymes. Tyrosine aminotransferase can be suppressed by lecuine, and inhibited by 2-keto-isovarlerate and its end product, tyrosine. 2-ketoisocaproate can not be introduced if 2-keto-isovarlerate inhibit TyrB and IlvE is absent.

## References
PMID 1630901, PMID 9278503, PMID 16738553, PMID 2124684, PMID 9003442, PMID 8875643, PMID 9086278, PMID 9097040, PMID 3897211, PMID 392469, PMID 3550695, PMID 3521591, PMID 3907634, PMID 3308851